# Alanine, aspartate and glutamate metabolism - Staphylococcus aureus subsp. aureus LGA251 (MRSA)
KEGG pathway suf00250
Organism: Staphylococcus aureus subsp. aureus LGA251 (MRSA) (Prokaryotes > Bacteria > Bacilli > Staphylococcus)
Genes are placed on KEGG's reference pathway by orthology. The organism may not use every step.
Class: Metabolism > Amino acid metabolism

Reactions:
  4-Aminobutanoate <=> Succinate semialdehyde. 4-Aminobutanoate + 2-Oxoglutarate <=> Succinate semialdehyde + L-Glutamate (R01648, EC 2.6.1.19). Catalysed by 4-aminobutyrate aminotransferase: SARLGA251_23770.
  L-Glutamate <=> Ammonia + 2-Oxoglutarate. L-Glutamate + NAD+ + H2O <=> 2-Oxoglutarate + Ammonia + NADH + H+ (R00243, EC 1.4.1.2). Catalysed by glutamate dehydrogenase: SARLGA251_08760.
  L-Glutamate <=> Ammonia + 2-Oxoglutarate. L-Glutamate + NADP+ + H2O <=> 2-Oxoglutarate + Ammonia + NADPH + H+ (R00248, EC 1.4.1.13). Catalysed by glutamate synthase (NADPH) large chain: gltA (SARLGA251_04050); glutamate synthase (NADPH) small chain: gltB (SARLGA251_04060).
  L-Glutamine + 2-Oxoglutarate => L-Glutamate. 2 L-Glutamate + NADP+ <=> L-Glutamine + 2-Oxoglutarate + NADPH + H+ (R00114, EC 1.4.1.13). Catalysed by glutamate synthase (NADPH) large chain: gltA; glutamate synthase (NADPH) small chain: gltB.
  L-Glutamate => L-Glutamine. ATP + L-Glutamate + Ammonia <=> ADP + Orthophosphate + L-Glutamine (R00253, EC 6.3.1.2). Catalysed by glutamine synthetase: glnA (SARLGA251_12190).
  L-Glutamine => Ammonia + L-Glutamate. L-Glutamine + H2O <=> L-Glutamate + Ammonia (R00256, EC 3.5.1.2, 6.3.5.5). Catalysed by carbamoyl-phosphate synthase large subunit: pyrAB (SARLGA251_11140); carbamoyl-phosphate synthase small subunit: pyrAA (SARLGA251_11130); phosphoribosylformylglycinamidine synthase subunit PurQ / glutaminase: purQ (SARLGA251_09820).
  L-Glutamine => Carbamoyl phosphate. 2 ATP + L-Glutamine + HCO3- + H2O <=> 2 ADP + Orthophosphate + L-Glutamate + Carbamoyl phosphate (R00575, EC 6.3.5.5). Catalysed by carbamoyl-phosphate synthase large subunit: pyrAB; carbamoyl-phosphate synthase small subunit: pyrAA.
  2-Oxoglutaramate => 2-Oxoglutarate. 2-Oxoglutaramate + H2O <=> 2-Oxoglutarate + Ammonia (R00269, EC 3.5.1.3). Catalysed by omega-amidase: SARLGA251_18360.
  L-Glutamine => D-Glucosamine 6-phosphate. L-Glutamine + D-Fructose 6-phosphate <=> L-Glutamate + D-Glucosamine 6-phosphate (R00768, EC 2.6.1.16). Catalysed by glutamine---fructose-6-phosphate transaminase (isomerizing): glmS (SARLGA251_19510).
  L-Glutamine => 5-Phosphoribosylamine. 5-Phosphoribosylamine + Diphosphate + L-Glutamate <=> L-Glutamine + 5-Phospho-alpha-D-ribose 1-diphosphate + H2O (R01072, EC 2.4.2.14). Catalysed by amidophosphoribosyltransferase: purF (SARLGA251_09840).
  (S)-1-Pyrroline-5-carboxylate <=> L-Glutamate. (S)-1-Pyrroline-5-carboxylate + NAD+ + 2 H2O <=> L-Glutamate + NADH + H+ (R00707, EC 1.2.1.88). Catalysed by 1-pyrroline-5-carboxylate dehydrogenase: SARLGA251_23290.
  (S)-1-Pyrroline-5-carboxylate <=> L-Glutamate. (S)-1-Pyrroline-5-carboxylate + NADP+ + 2 H2O <=> L-Glutamate + NADPH + H+ (R00708, EC 1.2.1.88). Catalysed by 1-pyrroline-5-carboxylate dehydrogenase: SARLGA251_23290.
  Pyruvate => L-Alanine. L-Alanine + NAD+ + H2O <=> Pyruvate + Ammonia + NADH + H+ (R00396, EC 1.4.1.1). Catalysed by alanine dehydrogenase: ald2 (SARLGA251_13540), ald1 (SARLGA251_16000).
  2-Oxosuccinamate => Oxaloacetate. 2-Oxosuccinamate + H2O <=> Oxaloacetate + Ammonia (R00348, EC 3.5.1.3). Catalysed by omega-amidase: SARLGA251_18360.
  L-Asparagine => L-Aspartate. L-Asparagine + H2O <=> L-Aspartate + Ammonia (R00485, EC 3.5.1.1). Catalysed by L-asparaginase: SARLGA251_13910.
  L-Aspartate => N6-(1,2-Dicarboxyethyl)-AMP. GTP + IMP + L-Aspartate <=> GDP + Orthophosphate + N6-(1,2-Dicarboxyethyl)-AMP (R01135, EC 6.3.4.4). Catalysed by adenylosuccinate synthase: purA (SARLGA251_00170).
  N6-(1,2-Dicarboxyethyl)-AMP => Fumarate. N6-(1,2-Dicarboxyethyl)-AMP <=> Fumarate + AMP (R01083, EC 4.3.2.2). Catalysed by adenylosuccinate lyase: purB (SARLGA251_17930).
  L-Aspartate => N-Carbamoyl-L-aspartate. Carbamoyl phosphate + L-Aspartate <=> Orthophosphate + N-Carbamoyl-L-aspartate (R01397, EC 2.1.3.2). Catalysed by aspartate carbamoyltransferase catalytic subunit: pyrB (SARLGA251_11110).
  L-Aspartate => N-(L-Arginino)succinate. ATP + L-Citrulline + L-Aspartate <=> AMP + Diphosphate + N-(L-Arginino)succinate (R01954, EC 6.3.4.5). Catalysed by argininosuccinate synthase: argG (SARLGA251_08790).
  N-(L-Arginino)succinate => Fumarate. N-(L-Arginino)succinate <=> Fumarate + L-Arginine (R01086, EC 4.3.2.1). Catalysed by argininosuccinate lyase: argH (SARLGA251_08780).
